Teichoic acid biosynthesis - Hydrogenophaga sp. PAMC20947
KEGG pathway hyc00552
Organism: Hydrogenophaga sp. PAMC20947 (Prokaryotes > Bacteria > Betaproteobacteria > Hydrogenophaga)
Derived from the reference map by orthology, which does not show that the pathway is active here.
Class: Metabolism > Glycan biosynthesis and metabolism

Reactions
  di-trans,poly-cis-Undecaprenyl diphosphate => di-trans,poly-cis-Undecaprenyl phosphate. di-trans,poly-cis-Undecaprenyl diphosphate + H2O <=> di-trans,poly-cis-Undecaprenyl phosphate + Orthophosphate (R05627, EC 3.6.1.27). Catalysed by undecaprenyl-diphosphatase: E5678_09650.
  N-Acetyl-alpha-D-glucosaminyl-diphospho-ditrans,octacis-undecaprenol + UDP-N-acetyl-D-mannosamine => N-Acetyl-beta-D-mannosaminyl-(1->4)-N-acetyl-alpha-D-glucosaminyl-diphospho-ditrans,octacis-undecaprenol. UDP-N-acetyl-D-mannosamine + N-Acetyl-alpha-D-glucosaminyl-diphospho-ditrans,octacis-undecaprenol <=> N-Acetyl-beta-D-mannosaminyl-(1->4)-N-acetyl-alpha-D-glucosaminyl-diphospho-ditrans,octacis-undecaprenol + UDP (R06129, EC 2.4.1.187). Catalysed by N-acetylglucosaminyldiphosphoundecaprenol N-acetyl-beta-D-mannosaminyltransferase: E5678_18150.
  UDP-N-acetyl-alpha-D-glucosamine => UDP-2-acetamido-4-dehydro-2,6-dideoxyglucose. UDP-N-acetyl-alpha-D-glucosamine <=> UDP-2-acetamido-4-dehydro-2,6-dideoxyglucose + H2O (R10266, EC 4.2.1.135). Catalysed by UDP-N-acetylglucosamine 4,6-dehydratase: E5678_10160.
